One subsystem of P_copri_DSM18205 (cumbof/muODE), a genome-scale metabolic model of an organism or community that the file does not name: 4 reactions and 4 genes.

1. ATP:L-aspartate 4-phosphotransferase, EC 2.7.2.4
   ATP + L-Aspartate <=> ADP + 4-Phospho-L-aspartate  (cytosol)
   Genes: NZ_GG662007_1_733 or NZ_GG662014_1_417

2. L-Aspartate-4-semialdehyde:NADP+ oxidoreductase (phosphorylating), EC 1.2.1.11
   Phosphate + NADP + L-Aspartate4-semialdehyde <=> H+ + NADPH + 4-Phospho-L-aspartate  (cytosol)
   Genes: NZ_GG662011_1_65

3. L-Homoserine:NAD+ oxidoreductase, EC 1.1.1.3
   H+ + NADH + L-Aspartate4-semialdehyde => NAD + L-Homoserine  (cytosol)
   Genes: NZ_GG662014_1_416

4. L-Homoserine:NADP+ oxidoreductase, EC 1.1.1.3
   H+ + NADPH + L-Aspartate4-semialdehyde => NADP + L-Homoserine  (cytosol)
   Genes: NZ_GG662014_1_416

Genes: NZ_GG662007_1_733, NZ_GG662014_1_417, NZ_GG662014_1_416, NZ_GG662011_1_65

Subsystem: L-homoserine biosynthesis